Purine metabolism in Streptococcus pneumoniae serotype 4 (strain ATCC BAA-334 / TIGR4)
Subsystem of Path2Models BMID000000140443, a genome-scale metabolic model of Streptococcus pneumoniae serotype 4 (strain ATCC BAA-334 / TIGR4). It holds 81 reactions and 94 genes.
The model assigns no subsystems; reactions are grouped by the KEGG pathway of their KEGG reaction, so a group may be only a fragment of its pathway. Arrows are two-way because the pipeline did not curate directions.

1. ATP:pyruvate 2-O-phosphotransferase, EC 2.7.1.40
   pyruvate + ATP <=> H(+) + ADP + phosphoenolpyruvate  (intracellular)
   Genes: SP_0897 or SP_1959 or MetaCyc_GHGN_902_MONOMER

2. GTP:pyruvate 2-O-phosphotransferase, EC 2.7.1.40
   H(+) + pyruvate + GTP <=> H(+) + GDP(2-) + phosphoenolpyruvate  (intracellular)
   Genes: SP_0897 or SP_1959

3. 2'-Deoxyguanosine 5'-diphosphate:oxidized-thioredoxin 2'-oxidoreductase, EC 1.17.4.1
   thioredoxin + GDP(2-) <=> thioredoxin disulfide + H2O + dGDP  (intracellular)
   Genes: SP_1179 or SP_1180

4. ATP:dGMP phosphotransferase, EC 2.7.4.12, 2.7.4.8
   dGDP + ADP <=> ATP + dGMP(2-)  (intracellular)
   Genes: SP_1738

5. 2'-Deoxyguanosine 5'-triphosphate diphosphohydrolase, EC 3.5.4.25, 3.6.1.-, 3.6.1.19, 3.6.1.23, 3.6.1.55, 3.6.1.56
   H2O + dGTP(3-) <=> H(+) + diphosphate(3-) + dGMP(2-)  (intracellular)
   Genes: SP_1880

6. 5-phosphoribosylamine:diphosphate phospho-alpha-D-ribosyltransferase (glutamate-amidating), EC 2.4.2.14
   H2O + L-glutamine zwitterion + 5-phosphoribosyl diphosphate <=> diphosphate(3-) + 5-phosphonato-D-ribosylaminium(1-) + L-glutamate  (intracellular)
   Genes: SP_0046 or MetaCyc_GHGN_52_MONOMER

7. Xanthosine-5'-phosphate:L-glutamine amido-ligase (AMP-forming), EC 6.3.4.1, 6.3.5.2
   H2O + 5'-xanthylate(2-) + ATP + L-glutamine zwitterion <=> 2 H(+) + diphosphate(3-) + GMP(3-) + AMP + L-glutamate  (intracellular)
   Genes: SP_1445 or MetaCyc_GHGN_1094_MONOMER or MetaCyc_GHGN_1473_MONOMER or MetaCyc_GHGN_1451_MONOMER

8. 5'-Phosphoribosylformylglycinamide:L-glutamine amido-ligase (ADP-forming), EC 6.3.5.3
   H2O + ATP + L-glutamine zwitterion + N(2)-formyl-N(1)-(5-phospho-D-ribosyl)glycinamide(2-) <=> H(+) + 2-(Formamido)-N1-(5-prime-phosphoribosyl)acetamidine + ADP + L-glutamate + phosphate  (intracellular)
   Genes: SP_0045 or MetaCyc_GHGN_51_MONOMER

9. 2-(Formamido)-N1-(5-phosphoribosyl)acetamidine cyclo-ligase (ADP-forming), EC 6.3.3.1
   H(+) + ATP + 2-(Formamido)-N1-(5-prime-phosphoribosyl)acetamidine <=> H(+) + 5-amino-1-(5-phosphonato-D-ribosyl)imidazol-3-ium + ADP + phosphate  (intracellular)
   Genes: SP_0047 or MetaCyc_GHGN_53_MONOMER

10. 5-amino-1-(5-phospho-D-ribosyl)imidazole:carbon-dioxide ligase (ADP-forming), EC 6.3.4.18
   2 H(+) + 5-carboxylatoamino-1-(5-O-phosphonato-D-ribosyl)imidazole(3-) + ADP + phosphate <=> ATP + 5-amino-1-(5-phosphonato-D-ribosyl)imidazol-3-ium + bicarbonate  (intracellular)
   Genes: SP_0054 or MetaCyc_GHGN_60_MONOMER

11. 1-(5-phospho-D-ribosyl)-5-amino-4-imidazolecarboxylate carboxy-lyase, EC 4.1.1.21
   2 H(+) + 5-amino-1-(5-phosphonato-D-ribosyl)imidazole-4-carboxylate <=> CO(2) + 5-amino-1-(5-phosphonato-D-ribosyl)imidazol-3-ium  (intracellular)
   Genes: MetaCyc_GHGN_59_MONOMER or MetaCyc_GHGN_60_MONOMER

12. ATP:carbamate phosphotransferase, EC 2.7.2.2
   2 H(+) + carbamoyl phosphate(2-) + ADP <=> CO(2) + NH4(+) + ATP  (intracellular)
   Genes: SP_2151 or MetaCyc_GHGN_2211_MONOMER

13. R04732, EC 4.1.1.-
   H(+) + CO(2) + 4-aminoimidazole <=> H(+) + 5-Amino-4-imidazole carboxylate  (intracellular)

14. R04857, EC 3.5.3.-
   H(+) + H(+) + H2O + 4-ureido-5-imidazole carboxylate <=> CO(2) + NH4(+) + 5-Amino-4-imidazole carboxylate  (intracellular)

15. inosine-5'-phosphate:NADP+ oxidoreductase (aminating), EC 1.6.6.8, 1.7.1.7
   2 H(+) + GMP(3-) + NADPH <=> IMP(2-) + NH4(+) + NADP(+)  (intracellular)
   Genes: SP_1249 or MetaCyc_GHGN_1254_MONOMER

16. IMP:L-aspartate ligase (GDP-forming), EC 6.3.4.4
   H(+) + IMP(2-) + L-aspartate(1-) + GTP <=> 2 H(+) + GDP(2-) + N(6)-(1,2-dicarboxylatoethyl)-AMP(4-) + phosphate  (intracellular)
   Genes: SP_0019 or MetaCyc_GHGN_25_MONOMER

17. N6-(1,2-dicarboxyethyl)AMP AMP-lyase (fumarate-forming), EC 4.3.2.2
   AMP + fumarate(2-) <=> N(6)-(1,2-dicarboxylatoethyl)-AMP(4-)  (intracellular)
   Genes: SP_0056 or MetaCyc_GHGN_62_MONOMER

18. ATP:GMP phosphotransferase, EC 2.7.4.8
   H(+) + GMP(3-) + ATP <=> GDP(2-) + ADP  (intracellular)
   Genes: SP_1738 or MetaCyc_GHGN_1745_MONOMER

19. polyribonucleotide:phosphate guanylyltransferase, EC 2.7.7.8
   A 3'-phosphopolynucleotide + phosphate <=> GDP(2-) + A 3'-phosphopolynucleotide  (intracellular)
   Genes: SP_0588

20. polyribonucleotide:phosphate adenylyltransferase, EC 2.7.7.8
   A 3'-phosphopolynucleotide + phosphate <=> A 3'-phosphopolynucleotide + ADP  (intracellular)
   Genes: SP_0588

21. ATP:polynucleotide adenylyltransferase, EC 2.7.7.19, 2.7.7.48, 2.7.7.6
   ATP + A 3'-phosphopolynucleotide <=> diphosphate(3-) + A 3'-phosphopolynucleotide  (intracellular)
   Genes: SP_0236 or SP_0493 or SP_1737 or SP_1960 or SP_1961

22. GTP:RNA guanylyltransferase (DNA-directed), EC 2.7.7.48, 2.7.7.6
   A 3'-phosphopolynucleotide + GTP <=> diphosphate(3-) + A 3'-phosphopolynucleotide  (intracellular)
   Genes: SP_0236 or SP_0493 or SP_1737 or SP_1960 or SP_1961

23. Deoxyadenosine 5'-triphosphate:DNA deoxynucleotidyltransferase (DNA-directed), EC 2.7.7.7
   diphosphate(3-) + DNA <=> dATP + DNA  (intracellular)
   Genes: SP_0002 or SP_0032 or SP_0274 or SP_0765 or SP_0865 or SP_0895 or SP_0936 or SP_0993

24. 2'-Deoxyadenosine 5'-triphosphate:oxydized-thioredoxin 2'-oxidoreductase, EC 1.17.4.2
   thioredoxin + ATP <=> thioredoxin disulfide + H2O + dATP  (intracellular)
   Genes: SP_0202

25. ATP:dADP phosphotransferase, EC 2.7.4.6
   ATP + dADP <=> dATP + ADP  (intracellular)
   Genes: SP_1959 or SP_0897 or MetaCyc_GHGN_1989_MONOMER

26. dATP:pyruvate 2-O-phosphotransferase, EC 2.7.1.40
   pyruvate + dATP <=> H(+) + dADP + phosphoenolpyruvate  (intracellular)
   Genes: SP_0897 or SP_1959

27. 2'-Deoxyadenosine 5'-diphosphate:oxidized-thioredoxin 2'-oxidoreductase, EC 1.17.4.1
   thioredoxin + ADP <=> thioredoxin disulfide + H2O + dADP  (intracellular)
   Genes: SP_1179 or SP_1180 or MetaCyc_GHGN_1184_MONOMER or MetaCyc_GHGN_1185_MONOMER

28. ATP:dAMP phosphotransferase, EC 2.7.4.11, 2.7.4.3
   dADP + ADP <=> ATP + dAMP  (intracellular)
   Genes: SP_0231

29. 2'-Deoxyguanosine 5'-triphosphate:oxydized-thioredoxin 2'-oxidoreductase, EC 1.17.4.2
   thioredoxin + GTP <=> thioredoxin disulfide + H2O + dGTP(3-)  (intracellular)
   Genes: SP_0202

30. ATP:dGDP phosphotransferase, EC 2.7.4.6
   H(+) + ATP + dGDP <=> dGTP(3-) + ADP  (intracellular)
   Genes: SP_1959 or SP_0897 or MetaCyc_GHGN_1989_MONOMER

31. Deoxyguanosine 5'-triphosphate:DNA deoxynucleotidyltransferase (DNA-directed), EC 2.7.7.7
   diphosphate(3-) + DNA <=> dGTP(3-) + DNA  (intracellular)
   Genes: SP_0002 or SP_0032 or SP_0274 or SP_0765 or SP_0865 or SP_0895 or SP_0936 or SP_0993

32. dGTP:pyruvate 2-O-phosphotransferase, EC 2.7.1.40
   pyruvate + dGTP(3-) <=> H(+) + dGDP + phosphoenolpyruvate  (intracellular)
   Genes: SP_0897 or SP_1959

33. AMP:diphosphate phospho-D-ribosyltransferase, EC 2.4.2.7, 2.4.2.8
   adenine + 5-phosphoribosyl diphosphate <=> diphosphate(3-) + AMP  (intracellular)
   Genes: SP_1577 or MetaCyc_GHGN_1583_MONOMER

34. Xanthosine-5'-phosphate:ammonia ligase (AMP-forming), EC 6.3.4.1, 6.3.5.2
   2 H(+) + diphosphate(3-) + GMP(3-) + AMP <=> NH4(+) + 5'-xanthylate(2-) + ATP  (intracellular)
   Genes: SP_1445 or MetaCyc_GHGN_1451_MONOMER

35. Adenosine aminohydrolase, EC 3.5.4.4
   H(+) + H2O + adenosine <=> NH4(+) + inosine  (intracellular)

36. inosine:phosphate alpha-D-ribosyltransferase, EC 2.4.2.1, 2.4.2.15, 2.4.2.44
   hypoxanthine + alpha-D-ribose 1-phosphate(2-) <=> inosine + phosphate  (intracellular)
   Genes: SP_0831 or SP_0835 or MetaCyc_GHGN_833_MONOMER

37. Guanine aminohydrolase, EC 3.5.4.3
   H(+) + H2O + guanine <=> NH4(+) + 9H-xanthine  (intracellular)
   Genes: MetaCyc_GHGN_1362_MONOMER

38. Deoxyadenosine aminohydrolase, EC 3.5.4.17, 3.5.4.4
   H(+) + H2O + 2'-deoxyadenosine <=> NH4(+) + 2'-deoxyinosine  (intracellular)

39. Deoxyinosine:orthophosphate ribosyltransferase, EC 2.4.2.1, 2.4.2.4
   hypoxanthine + 2-deoxy-alpha-D-ribose 1-phosphate(2-) <=> phosphate + 2'-deoxyinosine  (intracellular)
   Genes: SP_0831 or SP_0835 or MetaCyc_GHGN_833_MONOMER

40. Xanthosine:orthophosphate ribosyltransferase, EC 2.4.2.-, 2.4.2.1
   9H-xanthine + alpha-D-ribose 1-phosphate(2-) <=> xanthosine + phosphate  (intracellular)
   Genes: SP_0831 or SP_0835 or MetaCyc_GHGN_837_MONOMER or MetaCyc_GHGN_833_MONOMER

41. Xanthosine 5'-phosphate phosphohydrolase, EC 3.1.3.5
   H2O + 5'-xanthylate(2-) <=> xanthosine + phosphate  (intracellular)

42. XMP:pyrophosphate phosphoribosyltransferase, EC 2.4.2.22, 2.4.2.8
   9H-xanthine + 5-phosphoribosyl diphosphate <=> diphosphate(3-) + 5'-xanthylate(2-)  (intracellular)
   Genes: SP_0012 or SP_1847 or MetaCyc_GHGN_1855_MONOMER

43. IMP:diphosphate phospho-D-ribosyltransferase, EC 2.4.2.8
   hypoxanthine + 5-phosphoribosyl diphosphate <=> diphosphate(3-) + IMP(2-)  (intracellular)
   Genes: SP_0012 or MetaCyc_GHGN_12_MONOMER

44. IMP:NAD+ oxidoreductase, EC 1.1.1.205
   H(+) + NADH(2-) + 5'-xanthylate(2-) <=> IMP(2-) + H2O + NAD(+)  (intracellular)
   Genes: SP_2228 or MetaCyc_GHGN_2287_MONOMER

45. Inosine 5'-triphosphate pyrophosphohydrolase, EC 3.6.1.-, 3.6.1.19, 3.6.1.8
   H2O + ITP(3-) <=> H(+) + diphosphate(3-) + IMP(2-)  (intracellular)
   Genes: SP_1880

46. IMP 1,2-hydrolase (decyclizing), EC 2.1.2.3, 3.5.4.10
   IMP(2-) + H2O <=> 5-formamido-1-(5-phospho-D-ribosyl)imidazole-4-carboxamide(2-)  (intracellular)
   Genes: SP_0050 or MetaCyc_GHGN_56_MONOMER

47. 10-Formyltetrahydrofolate:5'-phosphoribosyl-5-amino-4-imidazolecarboxamide formyltransferase, EC 2.1.2.3
   10-formyltetrahydrofolate(2-) + 5-amino-1-(5-phospho-D-ribosyl)imidazole-4-carboxamide(2-) <=> 5-formamido-1-(5-phospho-D-ribosyl)imidazole-4-carboxamide(2-) + (6S)-5,6,7,8-tetrahydrofolate  (intracellular)
   Genes: SP_0050 or SP_0048 or SP_1229 or MetaCyc_GHGN_56_MONOMER

48. 5-formaminoimidazole-4-carboxamide-1-beta-D-ribofuranosyl 5'-monophosphate synthetase, EC 6.3.4.-
   ATP + 5-amino-1-(5-phospho-D-ribosyl)imidazole-4-carboxamide(2-) + formate <=> 5-formamido-1-(5-phospho-D-ribosyl)imidazole-4-carboxamide(2-) + ADP + phosphate  (intracellular)
   Genes: SP_0050

49. 10-Formyltetrahydrofolate:5'-phosphoribosylglycinamide formyltransferase, EC 2.1.2.2
   H(+) + N(2)-formyl-N(1)-(5-phospho-D-ribosyl)glycinamide(2-) + (6S)-5,6,7,8-tetrahydrofolate <=> 10-formyltetrahydrofolate(2-) + N(1)-(5-phospho-D-ribosyl)glycinamide(1-)  (intracellular)
   Genes: SP_0048 or SP_0050 or SP_1229 or MetaCyc_GHGN_54_MONOMER

50. 5-Phospho-D-ribosylamine:glycine ligase (ADP-forming), EC 6.3.4.13
   H(+) + N(1)-(5-phospho-D-ribosyl)glycinamide(1-) + ADP + phosphate <=> glycine + ATP + 5-phosphonato-D-ribosylaminium(1-)  (intracellular)
   Genes: SP_0051 or MetaCyc_GHGN_57_MONOMER

51. 5-Formiminotetrahydrofolate:glycine N-formiminotransferase, EC 2.1.2.4
   glycine + 5-formimidoyltetrahydrofolate(2-) <=> N-formimidoylglycine zwitterion + (6S)-5,6,7,8-tetrahydrofolate  (intracellular)
   Genes: MetaCyc_GHGN_2153_MONOMER

52. 5'-Inosinate phosphoribohydrolase, EC 3.2.2.12
   hypoxanthine + D-ribose 5-phosphate <=> IMP(2-) + H2O  (intracellular)
   Genes: SP_0012

53. GMP:diphosphate 5-phospho-alpha-D-ribosyltransferase, EC 2.4.2.22, 2.4.2.7, 2.4.2.8
   guanine + 5-phosphoribosyl diphosphate <=> diphosphate(3-) + GMP(3-)  (intracellular)
   Genes: SP_0012 or SP_1847 or SP_1577 or MetaCyc_GHGN_12_MONOMER

54. GTP diphosphohydrolase (diphosphate-forming), EC 3.5.4.25, 3.6.1.19, 3.6.1.55, 3.6.1.8, 3.6.1.9
   H2O + GTP <=> H(+) + diphosphate(3-) + GMP(3-)  (intracellular)
   Genes: SP_1880

55. XTP pyrophosphohydrolase, EC 3.6.1.-, 3.6.1.19
   H(+) + diphosphate(3-) + 5'-xanthylate(2-) <=> XTP(3-) + H2O  (intracellular)
   Genes: SP_1880

56. 2'-Deoxyinosine-5'-triphosphate pyrophosphohydrolase, EC 3.6.1.-, 3.6.1.19
   dITP + H2O <=> H(+) + diphosphate(3-) + dIMP  (intracellular)
   Genes: SP_1880

57. 1-(5'-Phosphoribosyl)-5-amino-4-imidazolecarboxamide:pyrophosphate phosphoribosyltransferase, EC 2.4.2.7
   5-phosphoribosyl diphosphate + 5-amino-4-imidazolecarboxyamide <=> diphosphate(3-) + 5-amino-1-(5-phospho-D-ribosyl)imidazole-4-carboxamide(2-)  (intracellular)
   Genes: SP_1577

58. 1-(5'-Phosphoribosyl)-5-amino-4-(N-succinocarboxamide)-imidazole AMP-lyase, EC 4.3.2.2
   (2S)-2-[5-amino-1-(5-O-phosphonato-beta-D-ribosyl)imidazole-4-carboxamido]succinate <=> 5-amino-1-(5-phospho-D-ribosyl)imidazole-4-carboxamide(2-) + fumarate(2-)  (intracellular)
   Genes: SP_0056 or MetaCyc_GHGN_62_MONOMER

59. guanosine-3',5'-bis(diphosphate) 3'-diphosphohydrolase, EC 3.1.7.2
   H(+) + guanosine 3',5'-bis(diphosphate) + H2O <=> diphosphate(3-) + GDP(2-)  (intracellular)
   Genes: MetaCyc_GHGN_1652_MONOMER

60. ATP:GDP phosphotransferase, EC 2.7.4.6, 2.7.4.8
   H(+) + GTP + ADP <=> ATP + GDP(2-)  (intracellular)
   Genes: SP_1959 or SP_0897

61. GTP phosphohydrolase, EC 3.6.1.15, 3.6.1.3, 3.6.1.5, 3.6.5.-, 3.6.5.1, 3.6.5.2, 3.6.5.3, 3.6.5.4, 3.6.5.5, 3.6.5.6, 3.6.5.n1
   H(+) + H2O + GTP <=> H(+) + GDP(2-) + phosphate  (intracellular)
   Genes: MetaCyc_GHGN_1084_MONOMER or MetaCyc_GHGN_1495_MONOMER

62. R02141, EC 3.5.2.-
   H(+) + 4-ureido-5-imidazole carboxylate <=> 9H-xanthine + H2O  (intracellular)

63. (S)-Ureidoglycolate:NADP+ oxidoreductase, EC 1.1.1.154
   H(+) + oxalurate + NADPH <=> (-)-ureidoglycolate + NADP(+)  (intracellular)

64. ATP:D-ribose-5-phosphate diphosphotransferase, EC 2.7.6.1
   H(+) + AMP + 5-phosphoribosyl diphosphate <=> ATP + D-ribose 5-phosphate  (intracellular)
   Genes: SP_0027 or SP_1095 or MetaCyc_GHGN_33_MONOMER or MetaCyc_GHGN_1100_MONOMER

65. D-Ribose 1,5-phosphomutase, EC 5.4.2.2, 5.4.2.7
   alpha-D-ribose 1-phosphate(2-) <=> D-ribose 5-phosphate  (intracellular)
   Genes: SP_0829 or SP_1498 or MetaCyc_GHGN_831_MONOMER

66. ADP-ribose ribophosphohydrolase, EC 3.6.1.-, 3.6.1.13, 3.6.1.21, 3.6.1.53
   H2O + ADP-D-ribose <=> 2 H(+) + AMP + D-ribose 5-phosphate  (intracellular)
   Genes: SP_0989

67. 1-(5-Phosphoribosyl)-5-amino-4-carboxyimidazole:L-aspartate ligase (ADP-forming), EC 6.3.2.6
   H(+) + (2S)-2-[5-amino-1-(5-O-phosphonato-beta-D-ribosyl)imidazole-4-carboxamido]succinate + ADP + phosphate <=> ATP + L-aspartate(1-) + 5-amino-1-(5-phosphonato-D-ribosyl)imidazole-4-carboxylate  (intracellular)
   Genes: SP_0044 or MetaCyc_GHGN_50_MONOMER

68. 5-carboxyamino-1-(5-phospho-D-ribosyl)imidazole carboxymutase, EC 5.4.99.18
   5-amino-1-(5-phosphonato-D-ribosyl)imidazole-4-carboxylate <=> 5-carboxylatoamino-1-(5-O-phosphonato-D-ribosyl)imidazole(3-)  (intracellular)
   Genes: SP_0053 or MetaCyc_GHGN_59_MONOMER

69. ATP:ADP phosphatransferase, EC 2.4.2.12, 2.7.4.6, 3.6.4.10
   ATP + ADP <=> ATP + ADP  (intracellular)
   Genes: SP_1959 or SP_0897

70. ATP:AMP phosphotransferase, EC 2.7.4.3
   AMP + ATP <=> 2 ADP  (intracellular)
   Genes: SP_0231 or MetaCyc_GHGN_237_MONOMER

71. ATP:IDP phosphotransferase, EC 2.7.4.6
   H(+) + ATP + IDP <=> ITP(3-) + ADP  (intracellular)
   Genes: SP_1959

72. Adenosine:phosphate alpha-D-ribosyltransferase, EC 2.4.2.1, 2.4.2.28
   adenosine + phosphate <=> adenine + alpha-D-ribose 1-phosphate(2-)  (intracellular)
   Genes: SP_0831 or SP_0835 or MetaCyc_GHGN_837_MONOMER or MetaCyc_GHGN_833_MONOMER

73. Deoxyadenosine:orthophosphate ribosyltransferase, EC 2.4.2.1, 2.4.2.4
   adenine + 2-deoxy-alpha-D-ribose 1-phosphate(2-) <=> 2'-deoxyadenosine + phosphate  (intracellular)
   Genes: SP_0831 or SP_0835 or MetaCyc_GHGN_837_MONOMER

74. Adenosine ribohydrolase, EC 3.2.2.1, 3.2.2.7, 3.2.2.8
   H2O + adenosine <=> adenine + beta-D-ribose  (intracellular)
   Genes: SP_0831 or SP_0835

75. guanosine:phosphate alpha-D-ribosyltransferase, EC 2.4.2.1, 2.4.2.15
   guanine + alpha-D-ribose 1-phosphate(2-) <=> guanosine + phosphate  (intracellular)
   Genes: SP_0831 or SP_0835 or MetaCyc_GHGN_833_MONOMER

76. Deoxyguanosine:orthophosphate ribosyltransferase, EC 2.4.2.1, 2.4.2.4
   guanine + 2-deoxy-alpha-D-ribose 1-phosphate(2-) <=> 2'-deoxyguanosine + phosphate  (intracellular)
   Genes: SP_0831 or SP_0835 or MetaCyc_GHGN_833_MONOMER

77. ATP:dIDP phosphotransferase, EC 2.7.4.6
   dIDP + ATP <=> dITP + ADP  (intracellular)
   Genes: SP_1959

78. ATP phosphohydrolase, EC 3.6.3.6
   H2O + ATP <=> H(+) + ADP + phosphate  (intracellular)
   Genes: SP_1315 or SP_1316 or SP_1317 or SP_1318 or SP_1319 or SP_1320 or SP_1321 or SP_1322

79. guanosine 3'-diphosphate 5'-triphosphate 5'-phosphohydrolase, EC 3.6.1.11, 3.6.1.40
   2 H(+) + guanosine 3',5'-bis(diphosphate) + phosphate <=> H(+) + guanosine 3'-diphosphate 5'-triphosphate + H2O  (intracellular)

80. ATP:GTP 3'-diphosphotransferase, EC 2.7.6.5
   H(+) + AMP + guanosine 3'-diphosphate 5'-triphosphate <=> ATP + GTP  (intracellular)
   Genes: SP_1097 or SP_1645 or MetaCyc_GHGN_1652_MONOMER

81. Carbamoyl-phosphate:oxamate carbamoyltransferase, EC 2.1.3.5
   oxalurate + phosphate <=> carbamoyl phosphate(2-) + oxamate  (intracellular)